Branched-Chain Amino Acid Biosynthesis|Leucine Biosynthesis in an organism or community that the file does not name
Subsystem of MEint2729Balanced (celawson87/reverseEcology), a genome-scale metabolic model of an organism or community that the file does not name. It holds 4 reactions and 5 genes.

1. 3-Carboxy-3-hydroxy-4-methylpentanoate 3-methyl-2-oxobutanoate-lyase, EC 2.3.3.13, 4.1.3.12
   CoA + H+ + 2-Isopropylmalate → H2O + 3-Methyl-2-oxobutanoate + Acetyl-CoA  (cytoplasm)
   Genes: kb|g.236111.CDS.1144 or kb|g.236111.CDS.1214

2. 3-Isopropylmalate:NAD+ oxidoreductase, EC 1.1.1.85
   NAD + 3-Isopropylmalate ⇌ H+ + NADH + 2-isopropyl-3-oxosuccinate  (cytoplasm)
   Genes: kb|g.236111.CDS.1197

3. 2-Isopropylmalate hydro-lyase, EC 4.2.1.33
   2-Isopropylmalate ⇌ H2O + 2-Isopropylmaleate  (cytoplasm)
   Genes: kb|g.236111.CDS.1207 or kb|g.236111.CDS.1206

4. 3-Isopropylmalate hydro-lyase, EC 4.2.1.33
   3-Isopropylmalate ⇌ H2O + 2-Isopropylmaleate  (cytoplasm)
   Genes: kb|g.236111.CDS.1206 and kb|g.236111.CDS.1207

Genes: kb|g.236111.CDS.1144, kb|g.236111.CDS.1214, kb|g.236111.CDS.1197, kb|g.236111.CDS.1207, kb|g.236111.CDS.1206